Roseibacterium-elongatum (paromita98/RECONSTRUCTION-OF-GENOME-SCALE-METABOLIC-MODEL): PWY-8086-GS
Organism: Roseicyclus elongatus
13 reactions and 11 genes.

reaction | equation | compartment | EC | gene rule | PMID
(S)-malate:NAD+ oxidoreductase | NAD + L-Malate <=> H+ + NADH + Oxaloacetate | cytosol | 1.1.1.37 | NZ_CP004372_1_1667996_1668865 | -
(S)-Lactate:NAD+ oxidoreductase | NAD + L-Lactate <=> H+ + Pyruvate + NADH | cytosol | 1.1.1.27 | NZ_CP004372_1_193946_193083 | -
Pyruvate:carbon-dioxide ligase (ADP-forming) | Pyruvate + ATP + H2CO3 => Phosphate + H+ + ADP + Oxaloacetate | cytosol | 6.4.1.1 | NZ_CP004372_1_3317902_3321339 | -
(R)-Methylmalonyl-CoA CoA-carbonylmutase | L-methylmalonyl-CoA <=> Succinyl-CoA | cytosol | 5.4.99.2 | NZ_CP004372_1_265444_263324 | -
(S)-malate hydro-lyase (fumarate-forming) | L-Malate <=> H2O + Fumarate | cytosol | 4.2.1.2 | NZ_CP004372_1_2637784_2636411 | -
fumarate reductase | Fumarate + Menaquinol 8 => Succinate + Menaquinone 8 | cytosol | 1.3.5.1 | NZ_CP004372_1_1661608_1660919 | -
succinate dehydrogenase (menaquinol 7:0 proton) | Fumarate [cytosol] + mql7 [extracellular space] <=> Succinate [cytosol] + Menaquinone 7 [extracellular space] | several | 1.3.5.1 | NZ_CP004372_1_1661608_1660919 | -
fumarate reductase | Fumarate + 2-Demethylmenaquinol 8 => Succinate + 2-Demethylmenaquinone 8 | cytosol | 1.3.5.1 | NZ_CP004372_1_1661608_1660919 | -
fumarate reductase | Fumarate + Menaquinol6 => Succinate + Menaquinone6 | cytosol | 1.3.5.1, 1.3.5.4 | NZ_CP004372_1_1661608_1660919 | -
succinate dehydrogenase (methylmenaquinol 7: 0proton) | Fumarate [cytosol] + methymenaquinol 7 [extracellular space] => Succinate [cytosol] + methylmenaquinone 7 [extracellular space] | several | 1.3.5.1 | NZ_CP004372_1_1661608_1660919 | -
Methylmalonyl-CoA epimerase | L-methylmalonyl-CoA <=> D-methylmalonyl-CoA | cytosol | 5.1.99.1 | NZ_CP004372_1_72079_71678 | -
3-Mercaptolactate:NAD+ oxidoreductase | NAD + 3-Mercaptolactate <=> H+ + NADH + Mercaptopyruvate | cytosol | 1.1.1.27 | NZ_CP004372_1_193946_193083 | -
methylmalonyl-CoA carboxy-lyase | H+ + L-methylmalonyl-CoA => CO2 + Propionyl-CoA | cytosol | 4.1.1.9 | NZ_CP004372_1_184036_182570 or NZ_CP004372_1_2315395_2316645 or NZ_CP004372_1_273544_272018 or NZ_CP004372_1_2865017_2863818 | -

Genes: NZ_CP004372_1_1667996_1668865, NZ_CP004372_1_3317902_3321339, NZ_CP004372_1_193946_193083, NZ_CP004372_1_265444_263324, NZ_CP004372_1_2637784_2636411, NZ_CP004372_1_72079_71678, NZ_CP004372_1_1661608_1660919, NZ_CP004372_1_184036_182570, NZ_CP004372_1_2315395_2316645, NZ_CP004372_1_273544_272018, NZ_CP004372_1_2865017_2863818